C5-Branched dibasic acid metabolism in Staphylococcus aureus (strain N315)
Subsystem of Path2Models BMID000000140807, a genome-scale metabolic model of Staphylococcus aureus (strain N315). It holds 6 reactions and 10 genes.
The model assigns no subsystems; reactions are grouped by the KEGG pathway of their KEGG reaction, so a group may be only a fragment of its pathway. Arrows are two-way because the pipeline did not curate directions.

1. R03898, EC 4.2.1.35
   H2O + citraconate(2-) ⇌ D-erythro-3-methylmalate(2-)  (intracellular)
   Genes: SA1864 or SA1865

2. (2R,3S)-3-methylmalate:NAD+ oxidoreductase, EC 1.1.1.85, 1.1.1.n5
   NADH(2-) + CO(2) + 2-oxobutanoate ⇌ D-erythro-3-methylmalate(2-) + NAD(+)  (intracellular)
   Genes: SA1863

3. (R)-2-Methylmalate hydro-lyase, EC 4.2.1.35
   H2O + citraconate(2-) ⇌ D-citramalate(2-)  (intracellular)
   Genes: SA1864 or SA1865

4. pyruvate:pyruvate acetaldehydetransferase (decarboxylating), EC 2.2.1.6, 4.1.3.18
   H(+) + 2 pyruvate ⇌ CO(2) + 2-acetyllactate  (intracellular)
   Genes: SA1859 or SA1860 or SA2008

5. 2-Acetolactate carboxy-lyase, EC 4.1.1.5
   H(+) + 2-acetyllactate ⇌ CO(2) + (R)-acetoin  (intracellular)
   Genes: SA2007 or SA2394

6. Itaconate:CoA ligase (ADP-forming), EC 6.2.1.5
   CoA + itaconate(2-) + ATP ⇌ itaconyl-CoA(5-) + ADP + phosphate  (intracellular)
   Genes: SA1088 or SA1089